# Degradation of aromatic compounds - Candidatus Palibaumannia cicadellinicola B-GSS
KEGG pathway bcig01220
Organism: Candidatus Palibaumannia cicadellinicola B-GSS (Prokaryotes > Bacteria > other Gammaproteobacteria > Palibaumannia)
Genes are placed on KEGG's reference pathway by orthology. The organism may not use every step.
Class: Pathway map

Reactions
  Phenol => 4-Hydroxybenzoate. 4-Hydroxybenzoate <=> Phenol + CO2 (R01238, EC 4.1.1.61). Catalysed by flavin prenyltransferase: ubiX (AB162_316).
